Frigoribacterium sp. Leaf164 (dtriadis/ModelSEEDpy): Porphyrin and chlorophyll metabolism
Organism: Frigoribacterium sp. Leaf164
20 reactions and 9 genes.
The model file names no subsystems; reactions are grouped by the subsystem or pathway that their identifiers have in BiGG, VMH, KEGG or MetaCyc, so a group may be only a fragment of its pathway.

reaction | equation | compartment | EC | gene rule | PMID
rxn03384_c0: Uroporphyrinogen I carboxy-lyase | 4 H+ + UroporphyrinogenI => 4 CO2 + CoproporphyrinogenI | cytosol | 4.1.1.37 | ASF82_RS13570 | -
rxn00029_c0: 5-aminolevulinate hydro-lyase (adding 5-aminolevulinate and cyclizing; porphobilinogen-forming) | 2 5-Aminolevulinate => 2 H2O + H+ + Porphobilinogen | cytosol | 4.2.1.24 | ASF82_RS13525 | -
rxn00060_c0: porphobilinogen:(4-[2-carboxyethyl]-3-[carboxymethyl]pyrrol-2-yl)methyltransferase (hydrolysing) | H2O + 4 Porphobilinogen => 4 NH3 + Hydroxymethylbilane | cytosol | 2.5.1.61, 4.3.1.8 | ASF82_RS13535 | -
rxn02264_c0: Hydroxymethylbilane hydro-lyase(cyclizing) | Hydroxymethylbilane <=> H2O + UroporphyrinogenIII | cytosol | 4.2.1.75 | ASF82_RS13530 | -
rxn02288_c0: Uroporphyrinogen-III carboxy-lyase | 4 H+ + UroporphyrinogenIII => 4 CO2 + CoproporphyrinogenIII | cytosol | 4.1.1.37 | ASF82_RS13570 | -
rxn02287_c0: S-Adenosyl-L-methionine:uroporphyrin-III C-methyltransferase | 2 S-Adenosyl-L-methionine + UroporphyrinogenIII => 2 S-Adenosyl-homocysteine + H+ + Precorrin 2 | cytosol | 2.1.1.107 | - | -
rxn02774_c0: S-Adenosyl-L-methionine:uroporphyrin-III C-methyltransferase | Precorrin 2 + NAD => Sirohydrochlorin + NADH + 2 H+ | cytosol | 1.3.1.76 | - | -
rxn02056_c0: S-Adenosyl-L-methionine:uroporphyrin-III C-methyltransferase | Sirohydrochlorin + Fe2+ => 2 H+ + Siroheme | cytosol | 4.99.1.4 | - | -
rxn01629_c0: (S)-4-Amino-5-oxopentanoate 4,5-aminomutase | 5-Aminolevulinate <=> L-Glutamate1-semialdehyde | cytosol | 5.4.3.8 | ASF82_RS13520 | -
rxn02304_c0: Protoporphyrinogen-IX:oxygen oxidoreductase | 3 O2 + 2 ProtoporphyrinogenIX => 6 H2O + 2 Protoporphyrin | cytosol | 1.3.3.4 | ASF82_RS13565 | -
rxn00224_c0: protoheme ferro-lyase (protoporphyrin-forming) | Protoporphyrin + Fe2+ <=> Heme + 2 H+ | cytosol | 4.99.1.1 | ASF82_RS09695 | -
rxn05120_c0: protoheme IX farnesyltransferase | H2O + Heme + Farnesyldiphosphate => PPi + H+ + hemeO | cytosol | 2.5.1.- | ASF82_RS06355 | -
rxn05121_c0: rxn05121 | hemeO <=> hemeA | cytosol | - | ASF82_RS06365 | -
rxn20627_c0: protoporphyrinogen oxidase | 3 O2 + ProtoporphyrinogenIX <=> 3 H2O2 + Protoporphyrin | cytosol | 1.3.3.4 | ASF82_RS13565 | -
rxn05029_c0: ATP:cobinamide Cobeta-adenosyltransferase | ATP + H+ + Cobinamide => Triphosphate + Adenosyl cobinamide | cytosol | 2.5.1.17 | - | -
rxn03536_c0: Adenosyl cobinamide kinase | Adenosyl cobinamide + ATP => Adenosyl cobinamide phosphate + ADP + H+ | cytosol | 2.7.1.156 | - | -
rxn03537_c0: Adenosyl cobinamide phosphate guanyltransferase | GTP + Adenosyl cobinamide phosphate => Adenosylcobinamide-GDP + PPi + H+ | cytosol | 2.7.7.62 | - | -
rxn03538_c0: Adenosylcobalamin 5'-phosphate synthase | alpha-Ribazole + Adenosylcobinamide-GDP => H+ + GMP + Calomide | cytosol | 2.7.8.26 | - | -
rxn02897_c0: Nicotinate-nucleotide:dimethylbenzimidazole phospho-D-ribosyltransferase | Nicotinate ribonucleotide + Dimethylbenzimidazole => H+ + Niacin + alpha-Ribazole 5'-phosphate | cytosol | 2.4.2.21 | - | -
rxn03150_c0: alpha-ribazole 5-phosphate phosphatase | alpha-Ribazole 5'-phosphate + H2O => alpha-Ribazole + Phosphate | cytosol | 3.1.3.73 | - | -

Genes: ASF82_RS13570, ASF82_RS13535, ASF82_RS13530, ASF82_RS13525, ASF82_RS13520, ASF82_RS13565, ASF82_RS09695, ASF82_RS06365, ASF82_RS06355